Nitrogen metabolism in Xylella fastidiosa 9a5c
Subsystem of KBase model GCF_000006725.1, a genome-scale metabolic model of Xylella fastidiosa 9a5c. It holds 3 reactions and 2 genes.
The model file names no subsystems; reactions are grouped by the subsystem or pathway that their identifiers have in BiGG, VMH, KEGG or MetaCyc, so a group may be only a fragment of its pathway.

1. carbonate hydro-lyase (carbon-dioxide-forming), EC 4.2.1.1
   H+ + H2CO3 <=> H2O + CO2  (cytosol)
   Genes: XF_RS03700

2. nitric oxide, NAD(P)H2:oxygen oxidoreductase, EC 1.14.12.17
   NADH + 2 O2 + 2 NO <=> NAD + H+ + 2 Nitrate  (cytosol)
   Genes: XF_RS00220

3. nitric oxide, NADPH2:oxygen oxidoreductase, EC 1.14.12.17
   NADPH + 2 O2 + 2 NO <=> NADP + H+ + 2 Nitrate  (cytosol)
   Genes: XF_RS00220

Genes: XF_RS03700, XF_RS00220